universal_model_io (krotlkpt/D_glgC_FBA): Taurine and hypotaurine metabolism
Organism: an organism or community that the file does not name
12 reactions.
The model file names no subsystems; reactions are grouped by the subsystem or pathway that their identifiers have in BiGG, VMH, KEGG or MetaCyc, so a group may be only a fragment of its pathway.

1. Cysteamine oxygenase (CYSAMO), EC 1.13.11.19
   Cysteamine C2H8NS + O2 → 2 H+ + Hypotaurine; 2-Aminoethanesulfinic acid  (cytosol)

2. Hypotaurine oxidase (HYPTROX)
   2 H+ + 2 Hypotaurine; 2-Aminoethanesulfinic acid + O2 → 2 Taurine C2H7NO3S  (cytosol)

3. Taurine transport (sodium symport) (cytosol to peroxisome) (TAURtcx2)
   Chloride [cytosol] + 2 Sodium [cytosol] + Taurine C2H7NO3S [cytosol] → Chloride [peroxisome] + 2 Sodium [peroxisome] + Taurine C2H7NO3S [peroxisome]

4. Taurine transport (sodium symport) (cytosol to peroxisome) (TAURtcx)
   Sodium [cytosol] + Taurine C2H7NO3S [cytosol] → Sodium [peroxisome] + Taurine C2H7NO3S [peroxisome]

5. Hypotaurine oxidase (HYPTROX_cho)
   2 Hypotaurine; 2-Aminoethanesulfinic acid + O2 → 2 Taurine C2H7NO3S  (cytosol)

6. Hypotaurine:NAD+ oxidoreductase Taurine and hypotaurine metabolism EC:1.8.1.3 (r0381)
   H2O + Hypotaurine; 2-Aminoethanesulfinic acid + Nicotinamide adenine dinucleotide → H+ + Nicotinamide adenine dinucleotide - reduced + Taurine C2H7NO3S  (cytosol)

7. Cysteine oxidase (CYSO), EC 1.13.11.20
   L-Cysteine + O2 → 3-Sulfino-L-alanine + 2 H+  (cytosol)

8. 3-Sulfino-L-alanine carboxy-lyase (3SALACBOXL), EC 4.1.1.29
   3-Sulfino-L-alanine + H+ → CO2 + Hypotaurine; 2-Aminoethanesulfinic acid  (cytosol)

9. Cysteinesulfinic acid oxidase (3SALAOX)
   2 3-Sulfino-L-alanine + 2 H+ + O2 → 2 L-Cysteate  (cytosol)

10. 3-Sulfoalanine carboxy-lyase (LCYSTCBOXL), EC 4.1.1.15, 4.1.1.29
   L-Cysteate + H+ → CO2 + Taurine C2H7NO3S  (cytosol)

11. 3-Sulfino-L-alanine carboxy-lyase (3SALACBOXL_cho), EC 4.1.1.29
   3-Sulfino-L-alanine + 2 H+ → CO2 + Hypotaurine; 2-Aminoethanesulfinic acid  (cytosol)

12. Cysteamine oxygenase (CYSAMO_cho), EC 1.13.11.19
   Cysteamine C2H8NS + O2 → H+ + Hypotaurine; 2-Aminoethanesulfinic acid  (cytosol)